AGORA 1.03 Hafnia alvei BIDMC 31: Terpenoid backbone biosynthesis
Organism: Hafnia alvei BIDMC 31
14 reactions and 8 genes.

reaction | equation | compartment | EC | gene rule | PMID
1-deoxy-D-xylulose 5-phosphate synthase | Glyceraldehyde 3-phosphate + H+ + pyruvate -> CO2 + 1-deoxy-D-xylulose 5-phosphate | cytosol | 2.2.1.7 | g.209992.CDS.362 | -
1-deoxy-D-xylulose reductoisomerase, reversible | 1-deoxy-D-xylulose 5-phosphate + H+ + NADPH <-> 2-C-methyl-D-erythritol 4-phosphate + NADP+ | cytosol | - | g.209992.CDS.212 | -
2-C-methyl-D-erythritol 4-phosphate cytidylyltransferase | 2-C-methyl-D-erythritol 4-phosphate + CTP + H+ -> 4-(cytidine 5-diphospho)-2-C-methyl-D-erythritol + Diphosphate | cytosol | 2.7.7.60 | g.209992.CDS.3631 | -
4-(cytidine 5-diphospho)-2-C-methyl-D-erythritol kinase | 4-(cytidine 5-diphospho)-2-C-methyl-D-erythritol + ATP -> 2-phospho-4-(cytidine 5-diphospho)-2-C-methyl-D-erythritol + ADP + H+ | cytosol | 2.7.1.148 | g.209992.CDS.2166 | -
2-C-methyl-D-erythritol 2,4-cyclodiphosphate synthase | 2-phospho-4-(cytidine 5-diphospho)-2-C-methyl-D-erythritol -> 2-C-methyl-D-erythritol 2,4-cyclodiphosphate + CMP | cytosol | 4.6.1.12 | g.209992.CDS.3229 | -
2C-methyl-D-erythritol 2,4 cyclodiphosphate dehydratase | 2-C-methyl-D-erythritol 2,4-cyclodiphosphate + NADH -> 1-hydroxy-2-methyl-2-(E)-butenyl 4-diphosphate + H2O + NAD+ | cytosol | - | g.209992.CDS.2774 | -
1-hydroxy-2-methyl-2-(E)-butenyl 4-diphosphate reductase (dmpp) | 1-hydroxy-2-methyl-2-(E)-butenyl 4-diphosphate + H+ + NADH -> Dimethylallyl diphosphate + H2O + NAD+ | cytosol | 1.17.1.2 | g.209992.CDS.442 | -
4-hydroxy-3-methylbut-2-enyl diphosphate reductase (NADP), reversible | 1-hydroxy-2-methyl-2-(E)-butenyl 4-diphosphate + H+ + NADPH <-> Dimethylallyl diphosphate + H2O + NADP+ | cytosol | - | g.209992.CDS.442 | -
1-hydroxy-2-methyl-2-(E)-butenyl 4-diphosphate reductase (ipdp) | 1-hydroxy-2-methyl-2-(E)-butenyl 4-diphosphate + H+ + NADH -> H2O + Isopentenyl diphosphate + NAD+ | cytosol | 1.17.1.2 | g.209992.CDS.442 | -
geranylgeranyltranstransferase | 2-trans,6-trans,10-trans-geranylgeranyl diphosphate(3-) + Isopentenyl diphosphate -> all-trans-Pentaprenyl diphosphate + Diphosphate | cytosol | 2.5.1.81 | g.209992.CDS.3004 | -
trans-pentaprenyltranstransferase | Isopentenyl diphosphate + all-trans-Pentaprenyl diphosphate -> all-trans-Hexaprenyl diphosphate + Diphosphate | cytosol | 2.5.1.- | g.209992.CDS.3004 | -
trans-hexaprenyltranstransferase | all-trans-Hexaprenyl diphosphate + Isopentenyl diphosphate -> all-trans-Heptaprenyl diphosphate + Diphosphate | cytosol | 2.5.1.- | g.209992.CDS.3004 | -
all-trans-Heptaprenyltransferase | all-trans-Heptaprenyl diphosphate + Isopentenyl diphosphate -> all-trans-Octaprenyl diphosphate + Diphosphate | cytosol | - | g.209992.CDS.3004 | -
isopentenyl-diphosphateNAD(P)+ oxidoreductase | 1-hydroxy-2-methyl-2-(E)-butenyl 4-diphosphate + H+ + NADPH -> H2O + Isopentenyl diphosphate + NADP+ | cytosol | - | g.209992.CDS.442 | -